Bacillota (hariszaf/metabolic_toy_model): Exchange and demand reactions
Organism: an organism or community that the file does not name
93 reactions.

Boundary reactions, extracellular, both ways: H+; Fumarate; Nitrite; Urea; Succinate; L-methionine R-oxide; Pb; PPi; Salicin; L-Proline; Na+; Cd2+; Cbl; GLUM; D-Fructose; Glycerol-3-phosphate; Ca2+; Cu2+; L-Leucine; D-Mannitol; chromate; Cys-Gly; NH3; L-Arginine; Ornithine; hexanesulfonate; Maltose; Glycerol; Phosphate; GABA; L-Methionine; Zn2+; Sucrose; ethanesulfonate; Dulcose; Spermidine; Ferrichrome; D-Methionine; L-Aspartate; N-Acetyl-D-glucosamine; Gly-Cys; Ursin; Putrescine; Allantoin; Riboflavin; Phenylpropanoate; Amylotriose; Sorbitol; Cytosine; D-Mannose; Thiamin; Fe2+; L-Lactate; Isethionate; butanesulfonate; K+; L-Tryptophan; Mn2+; Co2+; L-Methionine S-oxide; Hg2+; D-Malate; D-Glucose; Nitrate; TRHL; L-Glutamate; D-Ribose; HYXN; Sulfoacetate; Mg; Maltohexaose; L-Isoleucine; BIOT; Vitamin B12; methanesulfonate; Uracil; L-Glutamine; L-Valine; L-Lysine; Calomide; Ala-Ala; Oxalate; Formate; H2O; fe3; O2; Methanol; CO2; Enterobactin; Fe-enterochlin.
Boundary reactions, cytosol, leaves the system: S-Adenosyl-4-methylthio-2-oxobutanoate; Biomass; 5'-Deoxyadenosine.